One subsystem of 1501391.3 (emmamglass/ProbioticsAndWomensHealth), a genome-scale metabolic model of Alistipes inops: 5 reactions and 5 genes.
The model file names no subsystems; reactions are grouped by the subsystem or pathway that their identifiers have in BiGG, VMH, KEGG or MetaCyc, so a group may be only a fragment of its pathway.
The model names genes by KEGG entries, such as aok:A3BBH6_15250. These are probably homologs, not this organism's own genes.

- Glucose-1-phosphate + Amylose ⇌ Starch + Phosphate in the cytosol. 1,4-alpha-D-Glucan:orthophosphate alpha-D-glucosyltransferase (EC 2.4.1.1), encoded by aok:A3BBH6_15250 or mhi:Mhar_1198 or theu:HPC62_18380.
- Maltose + H2O ⇌ 2 ALPHA-D-GLUCOSE in the cytosol. maltose glucohydrolase (EC 3.2.1.20), encoded by bfb:VU15_05805.
- H2O + Sucrose ⇌ FRUCTOSE + ALPHA-D-GLUCOSE in the cytosol. R06088 (EC 3.2.1.20, 3.2.1.26, 3.2.1.48), encoded by bfb:VU15_05805.
- H+ + UDPglucuronate → UDP-xylose + CO2 in the cytosol. Udp-Glucuronate Decarboxylase (EC 4.1.1.35), encoded by taj:C1A40_10315.
- UDP-glucose + D-Fructose ⇌ UDP + Sucrose in the cytosol. UDPglucose:D-fructose 2-alpha-D-glucosyltransferase (EC 2.4.1.13), no gene assigned.

Genes: aok:A3BBH6_15250, mhi:Mhar_1198, theu:HPC62_18380, bfb:VU15_05805, taj:C1A40_10315

Subsystem: Starch and sucrose metabolism